One subsystem of bin34.mdl (vicru93/Community-scale-metabolic-modelling-in-AD), a genome-scale metabolic model of an organism or community that the file does not name: 11 reactions and 20 genes.
The model file names no subsystems; reactions are grouped by the subsystem or pathway that their identifiers have in BiGG, VMH, KEGG or MetaCyc, so a group may be only a fragment of its pathway.

1. 5-Amino-2-oxopentanoate:2-oxoglutarate aminotransferase, EC 2.6.1.9
   2-Oxoglutarate + L-histidinol-phosphate <=> L-Glutamate + imidazole acetol-phosphate  (cytosol)
   Genes: bin34.fa_assembly.RAST.CDS.869

2. 5-Formiminotetrahydrofolate:L-glutamate N-formiminotransferase, EC 2.1.2.5
   L-Glutamate + 5-Formiminotetrahydrofolate <=> Tetrahydrofolate + N-Formimino-L-glutamate  (cytosol)
   Genes: bin34.fa_assembly.RAST.CDS.1531 or bin34.fa_assembly.RAST.CDS.1531

3. 1-(5-phospho-D-ribosyl)-ATP:diphosphate phospho-alpha-D-ribosyl-transferase, EC 2.4.2.17
   ATP + PRPP => PPi + H+ + Phosphoribosyl-ATP  (cytosol)
   Genes: bin34.fa_assembly.RAST.CDS.2167 and bin34.fa_assembly.RAST.CDS.1992

4. Phosphoribosyl-ATP pyrophosphohydrolase, EC 3.6.1.31
   H2O + Phosphoribosyl-ATP => PPi + 2 H+ + Phosphoribosyl-AMP  (cytosol)
   Genes: bin34.fa_assembly.RAST.CDS.1227 and bin34.fa_assembly.RAST.CDS.1227_mRNA

5. 1-(5-phospho-D-ribosyl)-AMP 1,6-hydrolase, EC 3.5.4.19
   H2O + Phosphoribosyl-AMP <=> phosphoribosylformiminoaicar-phosphate  (cytosol)
   Genes: bin34.fa_assembly.RAST.CDS.2101_mRNA and bin34.fa_assembly.RAST.CDS.2101

6. N-(5'-Phospho-D-ribosylformimino)-5-amino-1- (5''-phospho-D-ribosyl)-4-imidazolecarboxamide ketol-isomerase, EC 5.3.1.16
   H+ + phosphoribosylformiminoaicar-phosphate <=> phosphoribulosylformimino-AICAR-phosphate  (cytosol)
   Genes: bin34.fa_assembly.RAST.CDS.155 and bin34.fa_assembly.RAST.CDS.155_mRNA

7. Imidazole-glycerol-3-phosphate synthase, EC 2.4.2.-, 4.3.2.10, 4.1.3.-
   L-Glutamine + phosphoribulosylformimino-AICAR-phosphate => L-Glutamate + 2 H+ + D-erythro-imidazol-glycerol-phosphate + AICAR  (cytosol)
   Genes: bin34.fa_assembly.RAST.CDS.1438_mRNA and bin34.fa_assembly.RAST.CDS.357 and bin34.fa_assembly.RAST.CDS.1438 and bin34.fa_assembly.RAST.CDS.357_mRNA and bin34.fa_assembly.RAST.CDS.1585_mRNA and bin34.fa_assembly.RAST.CDS.1585

8. D-erythro-1-(Imidazol-4-yl)glycerol 3-phosphate hydro-lyase, EC 4.2.1.19
   D-erythro-imidazol-glycerol-phosphate => H2O + imidazole acetol-phosphate  (cytosol)
   Genes: bin34.fa_assembly.RAST.CDS.692_mRNA and bin34.fa_assembly.RAST.CDS.692

9. L-Histidinol-phosphate phosphohydrolase, EC 3.1.3.15
   H2O + L-histidinol-phosphate => Phosphate + L-Histidinol  (cytosol)

10. L-Histidinol:NAD+ oxidoreductase, EC 1.1.1.23
   NAD + L-Histidinol <=> NADH + H+ + L-Histidinal  (cytosol)
   Genes: bin34.fa_assembly.RAST.CDS.624_mRNA and bin34.fa_assembly.RAST.CDS.624

11. L-Histidinal:NAD+ oxidoreductase, EC 1.1.1.23
   H2O + NAD + L-Histidinal => NADH + 2 H+ + L-Histidine  (cytosol)
   Genes: bin34.fa_assembly.RAST.CDS.624_mRNA and bin34.fa_assembly.RAST.CDS.624

Subsystem: Histidine metabolism